One subsystem of 1768.39 (emmamglass/ProbioticsAndWomensHealth), a genome-scale metabolic model of Mycobacterium kansasii: 3 reactions and 18 genes.
The model file names no subsystems; reactions are grouped by the subsystem or pathway that their identifiers have in BiGG, VMH, KEGG or MetaCyc, so a group may be only a fragment of its pathway.
The model names genes by KEGG entries, such as mkn:MKAN_11295. These are probably homologs, not this organism's own genes.

1. Retinol Dehydrogenase, EC 1.1.1.1, 1.1.1.105
   Retinol + NAD <-> NADH + H+ + Retinal  (cytosol)
   Genes: mkn:MKAN_11295 or mmi:MMAR_2782 or bts:Btus_1061 or mmi:MMAR_0405 or mkn:MKAN_07995 or rpb:RPB_1148 or acac:EYQ97_13520 or mit:OCO_05980 or mkn:MKAN_03160 or reh:H16_B0517 or mkn:MKAN_00545 or nfa:NFA_35620 or lbj:LBJ_2359 or mdx:BTO20_12475

2. Retinol: Nadp+ Oxidoreductase, EC 1.1.1.-, 1.1.1.300
   NADP + Retinol <-> NADPH + H+ + Retinal  (cytosol)
   Genes: mbd:MEBOL_000958 or hoh:Hoch_2073 or mmob:F6R98_16125 or msq:BKP64_14335

3. rxn11894, EC 1.1.1.-
   9-cis-Retinol + NADP <-> 9-cis-Retinal + NADPH + H+  (cytosol)
   Genes: mbd:MEBOL_000958 or hoh:Hoch_2073 or mmob:F6R98_16125 or msq:BKP64_14335

Genes: mkn:MKAN_11295, mmi:MMAR_2782, bts:Btus_1061, mmi:MMAR_0405, mkn:MKAN_07995, rpb:RPB_1148, acac:EYQ97_13520, mit:OCO_05980, mkn:MKAN_03160, reh:H16_B0517, mkn:MKAN_00545, nfa:NFA_35620, lbj:LBJ_2359, mdx:BTO20_12475, mbd:MEBOL_000958, hoh:Hoch_2073, mmob:F6R98_16125, msq:BKP64_14335

Subsystem: Retinol metabolism